Vitamin B12 metabolism in Staphylococcus epidermidis VCU037
Subsystem of AGORA2 Staphylococcus epidermidis VCU037, a genome-scale metabolic model of Staphylococcus epidermidis VCU037, version 2.01. It holds 11 reactions and 7 genes.

1. Cobinamide adenyltransferase, EC 2.5.1.17
   ATP + Cobinamide + H+ <=> Adenosyl cobinamide + triphosphate(5-)  (cytosol)
   MetaNetX MNXR81868

2. Adenosyl cobinamide kinase, EC 2.7.1.156
   Adenosyl cobinamide + ATP => Adenosyl cobinamide phosphate + ADP + H+  (cytosol)
   Genes: SEVCU037_RS05375 or EQW00_RS03080 [WP_002456635.1]
   MetaNetX MNXR81559

3. Adenosyl cobinamide phosphate guanyltransferase, EC 2.7.1.156
   Adenosyl cobinamide phosphate + GTP + H+ => Adenosine-GDP-cobinamide + Diphosphate  (cytosol)
   MetaNetX MNXR356

4. Adenosylcobalamin 5-phosphate synthase, EC 3.1.3.73
   Adenosine-GDP-cobinamide + N1-(alpha-D-ribosyl)-5,6-dimethylbenzimidazole => Adenosylcobalamin + GMP + H+  (cytosol)
   MetaNetX MNXR81563

5. Adenosyl cobinamide kinase (GTP), EC 2.7.1.156
   Adenosyl cobinamide + GTP => Adenosyl cobinamide phosphate + GDP + H+  (cytosol)
   Genes: EQW00_RS03080 [WP_002456635.1] or SEVCU037_RS05375
   MetaNetX MNXR85460

6. Oxygen Independent coproporphyrinogen-III oxidase, EC 1.3.99.22
   2 S-Adenosyl-L-methionine + Coproporphyrinogen III => 2 CO2 + 2 5-Deoxyadenosine + 2 L-methionine + Protoporphyrinogen IX  (cytosol)
   MetaNetX MNXR1273

7. alpha-ribazole 5-phosphate phosphatase, EC 3.1.3.-
   N1-(5-Phospho-alpha-D-ribosyl)-5,6-dimethylbenzimidazole + H2O => phosphate + N1-(alpha-D-ribosyl)-5,6-dimethylbenzimidazole  (cytosol)
   MetaNetX MNXR4671

8. S adenosyl L methionine uroporphyrinogen III C methyltransferase
   S-Adenosyl-L-methionine + Uroporphyrinogen III <=> S-Adenosyl-L-homocysteine + H+ + Precorrin 1  (cytosol)
   Genes: SEVCU037_RS04415 or SEVCU037_RS05105
   MetaNetX MNXR5475

9. S adenosyl L methionine precorrin 1 C methyltransferase
   S-Adenosyl-L-methionine + Precorrin 1 <=> S-Adenosyl-L-homocysteine + dihydrosirohydrochlorin  (cytosol)
   Genes: SEVCU037_RS05105 or SEVCU037_RS04415
   MetaNetX MNXR6043

10. sirohydrochlorin dehydrogenase (NAD), EC 1.3.1.76, 2.1.1.107
   dihydrosirohydrochlorin + NAD+ => H+ + NADH + sirohydrochlorin  (cytosol)
   Genes: 904319.3.1235_2.peg or 904319.3.1380_1.peg or 904319.3.1381_2.peg
   MetaNetX MNXR69898

11. sirohydrochlorin ferrochelatase, EC 2.1.1.107, 1.3.1.76, 4.99.1.4
   Fe2+ + sirohydrochlorin => 3 H+ + Siroheme  (cytosol)
   MetaNetX MNXR69900